Sulfur metabolism in Stenotrophomonas maltophilia D457
Subsystem of AGORA2 Stenotrophomonas maltophilia D457, a genome-scale metabolic model of Stenotrophomonas maltophilia D457, version 2.01. It holds 3 reactions and 5 genes.

- H+ + NADPH + Oxidized thioredoxin <=> NADP+ + Reduced thioredoxin in the cytosol. Thioredoxin reductase (EC 1.8.1.9), encoded by g.25005.CDS.4065 or g.25005.CDS.2459. MetaNetX MNXR84310.
- 2 Reduced glutathione + thiosulfate(2-) <=> Oxidized glutathione + Hydrogen sulfide + Sulfite in the cytosol. Thiosulfate thiol sulfurtransferase, encoded by g.25005.CDS.4159 or g.25005.CDS.1176. MetaNetX MNXR84885.
- 5 H+ + 3 NADPH + Sulfite => 3 H2O + Hydrogen sulfide + 3 NADP+ in the cytosol. sulfite reductase (NADPH2) (EC 1.8.1.2), encoded by 1163399.5.2474_15.peg.